Cardiolipin Biosynthesis CL(14:0/22:5(4Z,7Z,10Z,13Z,16Z)/18:0/18:0) (SMP0661611)

Organism: Rattus norvegicus
Category: Metabolite Pathway / Metabolic
Propagated by homology from SMP0221093

Description
Cardiolipin (CL) is an important component of the inner mitochondrial membrane where it constitutes about 20% of the total lipid composition. It is essential for the optimal function of numerous enzymes that are involved in mitochondrial energy metabolism (Wikipedia). Cardiolipin biosynthesis occurs mainly in the mitochondria, but there also exists an alternative synthesis route for CDP-diacylglycerol that takes place in the endoplasmic reticulum. This second route may supplement this pathway. All membrane-localized enzymes are coloured dark green in the image. First, dihydroxyacetone phosphate (or glycerone phosphate) from glycolysis is used by the cytosolic enzyme glycerol-3-phosphate dehydrogenase [NAD(+)] to synthesize sn-glycerol 3-phosphate. Second, the mitochondrial outer membrane enzyme glycerol-3-phosphate acyltransferase esterifies an acyl-group to the sn-1 position of sn-glycerol 3-phosphate to form 1-acyl-sn-glycerol 3-phosphate (lysophosphatidic acid or LPA). Third, the enzyme 1-acyl-sn-glycerol-3-phosphate acyltransferase converts LPA into phosphatidic acid (PA or 1,2-diacyl-sn-glycerol 3-phosphate) by esterifying an acyl-group to the sn-2 position of the glycerol backbone. PA is then transferred to the inner mitochondrial membrane to continue cardiolipin synthesis. Fourth, magnesium-dependent phosphatidate cytidylyltransferase catalyzes the conversion of PA into CDP-diacylglycerol. Fifth, CDP-diacylglycerol--glycerol-3-phosphate 3-phosphatidyltransferase synthesizes phosphatidylglycerophosphate (PGP). Sixth, phosphatidylglycerophosphatase and protein-tyrosine phosphatase dephosphorylates PGP to form phosphatidylglycerol (PG). Last, cardiolipin synthase catalyzes the synthesis of cardiolipin by transferring a phosphatidyl group from a second CDP-diacylglycerol to PG. It requires a divalent metal cation cofactor.

References
PMID 15057822, PMID 22673903, PMID 15489334, PMID 15632090